Degradation of aromatic compounds - Erwinia tasmaniensis
KEGG pathway eta01220
Organism: Erwinia tasmaniensis (Prokaryotes > Bacteria > Enterobacteria > Erwinia)
The steps and any description are KEGG's general ones. This genome's genes are matched to them by orthology.
Class: Pathway map

## Reactions
* 2-Hydroxymuconate <=> gamma-Oxalocrotonate (R03966, EC 5.3.2.6). Catalysed by 4-oxalocrotonate tautomerase: ETA_24090.
* Acetaldehyde => Acetyl-CoA. Acetaldehyde + CoA + NAD+ <=> Acetyl-CoA + NADH + H+ (R00228, EC 1.2.1.10). Catalysed by acetaldehyde dehydrogenase / alcohol dehydrogenase: adhE (ETA_15810).
* 2-Hydroxy-5-methyl-cis,cis-muconate <=> 2-Oxo-5-methyl-cis-muconate (R05389, EC 5.3.2.6). Catalysed by 4-oxalocrotonate tautomerase: ETA_24090.
* 2-Carboxy-2,5-dihydro-5-oxofuran-2-acetate => 2-Oxo-2,3-dihydrofuran-5-acetate. 2-Carboxy-2,5-dihydro-5-oxofuran-2-acetate <=> 2-Oxo-2,3-dihydrofuran-5-acetate + CO2 (R03470, EC 4.1.1.44). Catalysed by 4-carboxymuconolactone decarboxylase: ETA_24060.
* Phenol => 4-Hydroxybenzoate. 4-Hydroxybenzoate <=> Phenol + CO2 (R01238, EC 4.1.1.61). Catalysed by flavin prenyltransferase: ubiX (ETA_11790).
* epsilon-Caprolactone => 6-Hydroxyhexanoic acid. epsilon-Caprolactone + H2O <=> 6-Hydroxyhexanoic acid (R03751, EC 3.1.1.17). Catalysed by gluconolactonase: ETA_33580.
* 1-Hydroxymethylnaphthalene => 1-Naphthaldehyde. 1-Hydroxymethylnaphthalene + NAD+ <=> 1-Naphthaldehyde + NADH + H+ (R06917, EC 1.1.1.1). Catalysed by S-(hydroxymethyl)glutathione dehydrogenase / alcohol dehydrogenase: adhC (ETA_12850); acetaldehyde dehydrogenase / alcohol dehydrogenase: adhE; alcohol dehydrogenase, propanol-preferring: adhP (ETA_24370).
* (2-Naphthyl)methanol => 2-Naphthaldehyde. (2-Naphthyl)methanol + NAD+ <=> 2-Naphthaldehyde + NADH + H+ (R06927, EC 1.1.1.1). Catalysed by S-(hydroxymethyl)glutathione dehydrogenase / alcohol dehydrogenase: adhC; acetaldehyde dehydrogenase / alcohol dehydrogenase: adhE; alcohol dehydrogenase, propanol-preferring: adhP.
